Biotin metabolism in Campylobacter coli 84 2
Subsystem of AGORA2 Campylobacter coli 84 2, a genome-scale metabolic model of Campylobacter coli 84 2, version 2.01. It holds 15 reactions and 6 genes.

reaction | equation | compartment | EC | gene rule | PMID
8-amino-7-oxononanoate synthase | L-alanine + proton + Pimeloyl-CoA <=> 8-Amino-7-oxononanoate + Carbon dioxide + Coenzyme A | cytosol | 2.3.1.47 | - | -
adenosylmethionine-8-amino-7-oxononanoate transaminase | 8-Amino-7-oxononanoate + S-Adenosyl-L-methionine <=> S-Adenosyl-4-methylthio-2-oxobutanoate + 7,8-Diaminononanoate | cytosol | 2.6.1.62 | 887287.3.801.peg | -
dethiobiotin synthase | ATP + Carbon dioxide + 7,8-Diaminononanoate => ADP + Dethiobiotin + 3 proton + hydrogenphosphate | cytosol | 6.3.3.3 | 887287.3.802.peg | -
Biotin synthase | S-Adenosyl-L-methionine + Dethiobiotin + Sulfur => Biotin + 5-Deoxyadenosine + proton + L-methionine | cytosol | 2.8.1.6 | 887287.3.1583.peg | -
biotin-carboxyl-carrier-protein:carbon-dioxide ligase (ADP-forming) | Holocarboxylase (biotin covalent bound to Lys residue of apoC) + ATP + Bicarbonate => ADP + Carboxybiotin-carboxyl-carrier protein + proton + hydrogenphosphate | cytosol | - | CCO12_RS01500 and CCO12_RS01505 and unknown genes | -
Malonyl-CoA methyltransferase BioC | S-Adenosyl-L-methionine + Malonyl-CoA => S-Adenosyl-L-homocysteine + Malonyl-CoA methyl ester | cytosol | 2.1.1.197 | - | -
Malonyl-CoA condensation catalyzed by FabH | proton + Malonyl-[acyl-carrier protein] + Malonyl-CoA methyl ester => 3-ketoglutaryl-ACP methyl ester + Carbon dioxide + Coenzyme A | cytosol | - | - | -
3-ketoacyl-ACP-reductase (FabG) | 3-ketoglutaryl-ACP methyl ester + proton + Nicotinamide adenine dinucleotide phosphate - reduced => 3-hydroxyglutaryl-ACP methyl ester + Nicotinamide adenine dinucleotide phosphate | cytosol | - | - | -
3-hydroxyacyl-ACP-dehydratase (FabZ) | 3-hydroxyglutaryl-ACP methyl ester => Enoylglutaryl-ACP methyl ester + Water | cytosol | - | - | -
Enoyl-ACP-reductase (FabI) | Enoylglutaryl-ACP methyl ester + proton + Nicotinamide adenine dinucleotide phosphate - reduced => Glutaryl-ACP methyl ester + Nicotinamide adenine dinucleotide phosphate | cytosol | - | - | -
Glutaryl-ACP condensation catalyzed by FabB or FabF | Glutaryl-ACP methyl ester + proton + Malonyl-[acyl-carrier protein] => 3-ketopimeloyl-ACP methyl ester + acyl carrier protein + Carbon dioxide | cytosol | - | - | -
3-ketoacyl-ACP-reductase (FabG) | 3-ketopimeloyl-ACP methyl ester + proton + Nicotinamide adenine dinucleotide phosphate - reduced => 3-hydroxypimeloyl-ACP methyl ester + Nicotinamide adenine dinucleotide phosphate | cytosol | - | - | -
3-hydroxyacyl-ACP-dehydratase (FabZ) | 3-hydroxypimeloyl-ACP methyl ester => Enoylpimeloyl-ACP methyl ester + Water | cytosol | - | - | -
Enoyl-ACP-reductase (FabI) | Enoylpimeloyl-ACP methyl ester + proton + Nicotinamide adenine dinucleotide phosphate - reduced => Nicotinamide adenine dinucleotide phosphate + Pimeloyl-ACP methyl ester | cytosol | - | - | -
Cleavage of ester from pimeloyl-ACP methyl ester (BioH) | Water + Pimeloyl-ACP methyl ester => proton + methanol + Pimeloyl-ACP | cytosol | 3.1.1.85 | 887287.3.799_7.peg | -